Pathway: Cysteine and methionine metabolism - Chlamydia trachomatis L2b/Ams1
KEGG pathway ctrm00270
Organism: Chlamydia trachomatis L2b/Ams1 (Prokaryotes > Bacteria > Chlamydiota > Chlamydia)
Derived from the reference map by orthology, which does not show that the pathway is active here.
Class: Metabolism > Amino acid metabolism

Cysteine and methionine are sulfur-containing amino acids. Cysteine is synthesized from serine through different pathways in different organism groups. In bacteria and plants, cysteine is converted from serine (via acetylserine) by transfer of hydrogen sulfide. In animals, methionine-derived homocysteine is used as sulfur source and its condensation product with serine (cystathionine) is converted to cysteine. Cysteine is metabolized to pyruvate in multiple routes. Methionine is an essential amino acid, which animals cannot synthesize. In bacteria and plants, methionine is synthesized from aspartate. S-Adenosylmethionine (SAM), synthesized from methionine and ATP, is a methyl group donor in many important transfer reactions including DNA methylation for regulation of gene expression. SAM may also be used to regenerate methionine in the methionine salvage pathway.

## Reactions
- 5'-Methylthioadenosine => S-Methyl-5-thio-D-ribose 1-phosphate. 5'-Methylthioadenosine + Orthophosphate <=> Adenine + S-Methyl-5-thio-D-ribose 1-phosphate (R01402, EC 2.4.2.28). Catalysed by purine-nucleoside/S-methyl-5'-thioadenosine phosphorylase / adenosine deaminase: L2BAMS1_00058.
- L-Aspartate => 4-Phospho-L-aspartate. ATP + L-Aspartate <=> ADP + 4-Phospho-L-aspartate (R00480, EC 2.7.2.4). Catalysed by aspartate kinase: L2BAMS1_00375.
- 4-Phospho-L-aspartate => L-Aspartate 4-semialdehyde. L-Aspartate 4-semialdehyde + Orthophosphate + NADP+ <=> 4-Phospho-L-aspartate + NADPH + H+ (R02291, EC 1.2.1.11). Catalysed by aspartate-semialdehyde dehydrogenase: L2BAMS1_00376.
- 3-Sulfino-L-alanine => 3-Sulfinylpyruvate. 3-Sulfino-L-alanine + 2-Oxoglutarate <=> 3-Sulfinylpyruvate + L-Glutamate (R02619, EC 2.6.1.1). Catalysed by aspartate aminotransferase: L2BAMS1_00669.
- L-Cysteine <=> Mercaptopyruvate. L-Cysteine + 2-Oxoglutarate <=> Mercaptopyruvate + Glutamate (R00896, EC 2.6.1.1). Catalysed by aspartate aminotransferase: L2BAMS1_00669.
- L-Cysteate <=> 3-Sulfopyruvate. L-Cysteate + 2-Oxoglutarate <=> 3-Sulfopyruvate + L-Glutamate (R02433, EC 2.6.1.1). Catalysed by aspartate aminotransferase: L2BAMS1_00669.
- (2R)-3-Sulfolactate <=> 3-Sulfopyruvate. (2R)-3-Sulfolactate + NAD+ <=> 3-Sulfopyruvate + NADH + H+ (R07136, EC 1.1.1.37). Catalysed by malate dehydrogenase: L2BAMS1_00389.

## Compounds on the reference map, across all species
S-Adenosyl-L-methionine; S-Adenosyl-L-homocysteine; Pyruvate; L-Alanine; L-Aspartate; Glutathione; Sulfate; L-Serine; L-Methionine; Sulfite; L-Cysteine; 2-Oxobutanoate; L-Homocysteine; 5'-Methylthioadenosine; 3-Phospho-D-glycerate; L-Homoserine; Hydrogen sulfide; Methanethiol; L-Aspartate 4-semialdehyde; L-Cystine; L-Cysteate; 3-Sulfino-L-alanine; D-Cysteine; Mercaptopyruvate; O-Acetyl-L-serine; O-Phospho-L-serine; O-Acetyl-L-homoserine; O-Succinyl-L-homoserine; S-Adenosylmethioninamine; 4-Methylthio-2-oxobutanoic acid; 1-Aminocyclopropane-1-carboxylate; L-Homocystine; Thiocysteine; Dehydroalanine; L-Cystathionine; (S)-2-Aminobutanoate; L-Methionine S-oxide; 4-Phospho-L-aspartate; 5-Methylthio-D-ribose; N-Formylmethionine; 3-Phosphonooxypyruvate; S-Inosyl-L-homocysteine; S-Ribosyl-L-homocysteine; S-Methyl-5-thio-D-ribose 1-phosphate; S-Methyl-5-thio-D-ribulose 1-phosphate; Nicotianamine; Aminoacyl-L-methionine; S-Glutathionyl-L-cysteine; 3-Sulfinylpyruvate; 3-Sulfopyruvate; 3-Mercaptolactate; S-Sulfo-L-cysteine; Ethylene; 3-(Methylthio)propanoate; Sulfur dioxide; 1-Deoxy-D-xylulose 5-phosphate; HSO3-; (S)-3-Sulfolactate; (2R)-3-Sulfolactate; 1,2-Dihydroxy-5-(methylthio)pent-1-en-3-one; 2,3-Diketo-5-methylthiopentyl-1-phosphate; 2-Hydroxy-3-keto-5-methylthiopentenyl-1-phosphate; N-Acyl-L-homoserine lactone; 5'-S-Methyl-5'-thioinosine; gamma-L-Glutamyl-L-2-aminobutyrate; Ophthalmate; S-Methyl-1-thio-D-xylulose 5-phosphate

## Related pathways
- Glycolysis / Gluconeogenesis; Alanine, aspartate and glutamate metabolism; Glycine, serine and threonine metabolism; Valine, leucine and isoleucine biosynthesis; Glutathione metabolism; Pyruvate metabolism; Propanoate metabolism; Pantothenate and CoA biosynthesis; Terpenoid backbone biosynthesis; Sulfur metabolism
